gapseq_com (YunliEricHsieh/IMIC): L-lysine degradation III
Organism: an organism or community that the file does not name
4 reactions and 10 genes.
The model file names no subsystems; reactions are grouped by the subsystem or pathway that their identifiers have in BiGG, VMH, KEGG or MetaCyc, so a group may be only a fragment of its pathway.

reaction | equation | compartment | EC | gene rule | PMID
MNXR95904_c8: 5-Aminopentanoate:2-oxoglutarate aminotransferase | 2-Oxoglutarate-c0 + 5-Aminopentanoate-c0 => 5-Oxopentanoate-c0 + L-Glutamate-c0 | c 8 | - | HLX50_20955 and HLX50_20960 | -
MNXR102248_c8: glutarate-semialdehyde:NAD+ oxidoreductase | 5-Oxopentanoate-c0 + NAD-c0 + H2O-c0 => 2 H+-c0 + NADH-c0 + Glutarate-c0 | c 8 | - | HLX50_05355 or HLX50_09770 or HLX50_09775 or HLX50_10420 or HLX50_18945 or HLX50_19225 or HLX50_23190 | -
MNXR102248_c8_r: glutarate-semialdehyde:NAD+ oxidoreductase | 2 H+-c0 + NADH-c0 + Glutarate-c0 => 5-Oxopentanoate-c0 + NAD-c0 + H2O-c0 | c 8 | - | HLX50_05355 or HLX50_09775 or HLX50_10420 or HLX50_18945 or HLX50_19225 | -
MNXR95904_c8_r: 5-Aminopentanoate:2-oxoglutarate aminotransferase | 5-Oxopentanoate-c0 + L-Glutamate-c0 => 2-Oxoglutarate-c0 + 5-Aminopentanoate-c0 | c 8 | - | HLX50_10965 | -

Genes: HLX50_20955, HLX50_20960, HLX50_05355, HLX50_09770, HLX50_09775, HLX50_10420, HLX50_18945, HLX50_19225, HLX50_23190, HLX50_10965